One subsystem of 1254.353 (emmamglass/ProbioticsAndWomensHealth), a genome-scale metabolic model of Pediococcus acidilactici: 4 reactions and 10 genes.
The model file names no subsystems; reactions are grouped by the subsystem or pathway that their identifiers have in BiGG, VMH, KEGG or MetaCyc, so a group may be only a fragment of its pathway.
Gene identifiers with a prefix, such as paci:A4V11_08360, appear to be sequence matches in KEGG and can belong to other species.

reaction | equation | compartment | EC | gene rule | PMID
ATP:carbamate phosphotransferase | Carbamate + ATP <=> ADP + Carbamoylphosphate | cytosol | 2.7.2.2 | paci:A4V11_08360 or paci:A4V11_01640 or paci:A4V11_08355 or haxi:HAALTHF_04080n or paci:A4V11_07025 or paci:A4V11_01645 | -
ethylnitronate:oxygen 2-oxidoreductase (nitrite-forming) | Ethylnitronate + FMNH2 + O2 + H+ <=> H2O + FMN + Acetaldehyde + Nitrite | cytosol | 1.13.12.16 | cdb:CDBH8_1365 | -
ammonium-hydroxide:NADP+ oxidoreductase | Nitrite + 3 NADH + 4 H+ => NH4OH + H2O + 3 NAD | cytosol | 1.7.1.4 | drt:Dret_1495 or ccb:Clocel_3480 or cba:CLB_1361 | -
Ammonia:ferredoxin oxidoreductase | 2 H2O + NH3 + 6 Oxidizedferredoxin <=> 7 H+ + Nitrite + 6 Reducedferredoxin | cytosol | 1.7.7.1 | - | -

Subsystem: Nitrogen metabolism